Carotenoid biosynthesis in Mycobacterium tuberculosis KZN 605
Subsystem of Path2Models BMID000000142107, a genome-scale metabolic model of Mycobacterium tuberculosis KZN 605. It holds 3 reactions and 1 gene.
The model assigns no subsystems; reactions are grouped by the KEGG pathway of their KEGG reaction, so a group may be only a fragment of its pathway. Arrows are two-way because the pipeline did not curate directions.

reaction | equation | compartment | EC | gene rule | PMID
MNXR57020_i: Geranylgeranyl-diphosphate:geranylgeranyl-diphosphate geranylgeranyltransferase | 2 Geranylgeranyl diphosphate <=> diphosphate(3-) + (1R,2R,3R)-prephytoene diphosphate | intracellular | 2.5.1.32, 2.5.1.99 | TBXG_003423 | -
MNXR15602_i: prephytoene diphosphate:geranylgeranyl-diphosphate geranylgeranyltransferase | diphosphate(3-) + 15-cis-phytoene <=> (1R,2R,3R)-prephytoene diphosphate | intracellular | 2.5.1.32 | TBXG_003423 | -
MNXR8603_i: prephytoene diphosphate:geranylgeranyl-diphosphate geranylgeranyltransferase | diphosphate(3-) + all-trans-phytoene <=> (1R,2R,3R)-prephytoene diphosphate | intracellular | 2.5.1.32, 2.5.1.99 | TBXG_003423 | -